Thiamine metabolism in Arthrobacter phenanthrenivorans (strain DSM 18606 / JCM 16027 / LMG 23796 / Sphe3)
Subsystem of Path2Models BMID000000141893, a genome-scale metabolic model of Arthrobacter phenanthrenivorans (strain DSM 18606 / JCM 16027 / LMG 23796 / Sphe3). It holds 11 reactions and 14 genes.
The model assigns no subsystems; reactions are grouped by the KEGG pathway of their KEGG reaction, so a group may be only a fragment of its pathway. Arrows are two-way because the pipeline did not curate directions.

1. glycine oxidase, EC 1.4.3.19
   2-iminoacetate <-> glycine  (intracellular)
   Genes: Asphe3_26430

2. L-cysteine:[ThiI] sulfurtransferase, EC 2.8.1.7
   L-cysteine zwitterion + [Enzyme]-cysteine <-> L-alanine zwitterion + [Enzyme]-S-sulfanylcysteine  (intracellular)
   Genes: Asphe3_12510 or Asphe3_24240 or Asphe3_25950

3. ATP:4-amino-2-methyl-5-phosphomethylpyrimidine phosphotransferase, EC 2.7.4.7
   2-Methyl-4-amino-5-hydroxymethylpyrimidine diphosphate + ADP <-> ATP + 4-amino-2-methyl-5-phosphonatomethylpyrimidine(2-)  (intracellular)
   Genes: Asphe3_22660 or MetaCyc_GJHZ_615_MONOMER or MetaCyc_GJHZ_2260_MONOMER

4. ATP:4-amino-5-hydroxymethyl-2-methylpyrimidine 5-phosphotransferase, EC 2.7.1.49
   H(+) + ADP + 4-amino-2-methyl-5-phosphonatomethylpyrimidine(2-) <-> ATP + 4-amino-5-hydroxymethyl-2-methylpyrimidine  (intracellular)
   Genes: Asphe3_22660 or MetaCyc_GJHZ_2260_MONOMER

5. R03472
   4-amino-5-hydroxymethyl-2-methylpyrimidine <-> 5-amino-1-(5-phosphonato-D-ribosyl)imidazol-3-ium  (intracellular)
   Genes: Asphe3_23550

6. 2-methyl-4-amino-5-hydroxymethylpyrimidine-diphosphate:4-methyl-5-(2-phosphoethyl)-thiazole 2-methyl-4-aminopyridine-5-methenyltransferase, EC 2.5.1.3
   H(+) + 2-Methyl-4-amino-5-hydroxymethylpyrimidine diphosphate + 4-methyl-5-(2-phosphonatooxyethyl)thiazole(2-) <-> diphosphate(3-) + thiamine(1+) monophosphate(2-)  (intracellular)
   Genes: Asphe3_26450 or MetaCyc_GJHZ_2637_MONOMER

7. ATP:thiamin-phosphate phosphotransferase, EC 2.7.4.16
   ATP + thiamine(1+) monophosphate(2-) <-> ADP + Thiamine diphosphate  (intracellular)
   Genes: Asphe3_23760 or MetaCyc_GJHZ_2369_MONOMER

8. Thiamin diphosphate phosphohydrolase, EC 3.6.1.15
   H2O + Thiamine diphosphate <-> H(+) + thiamine(1+) monophosphate(2-) + phosphate  (intracellular)
   Genes: Asphe3_23760

9. 1-Deoxy-D-xylulose-5-phosphate pyruvate-lyase (carboxylating), EC 2.2.1.7
   H(+) + pyruvate + D-glyceraldehyde 3-phosphate <-> CO(2) + 1-deoxy-D-xylulose 5-phosphate(2-)  (intracellular)
   Genes: Asphe3_16190 or MetaCyc_GJHZ_1616_MONOMER

10. ATP:4-methyl-5-(2-hydroxyethyl)-thiazole 2-phosphotransferase, EC 2.7.1.50
   H(+) + ADP + 4-methyl-5-(2-phosphonatooxyethyl)thiazole(2-) <-> ATP + 5-(2-hydroxyethyl)-4-methylthiazole  (intracellular)
   Genes: MetaCyc_GJHZ_2637_MONOMER

11. 2-(2-carboxy-4-methylthiazol-5-yl)ethyl phosphate isomerase, EC 5.3.99.10
   2-(2-carboxy-4-methylthiazol-5-yl)ethyl phosphate <-> (R,Z)- 2-(2-carboxy-4-methylthiazol-5(2H)-ylidene)ethyl phosphate  (intracellular)

Genes: Asphe3_23760, MetaCyc_GJHZ_2369_MONOMER, Asphe3_26430, Asphe3_12510, Asphe3_24240, Asphe3_25950, Asphe3_23550, Asphe3_22660, MetaCyc_GJHZ_615_MONOMER, MetaCyc_GJHZ_2260_MONOMER, Asphe3_26450, MetaCyc_GJHZ_2637_MONOMER, Asphe3_16190, MetaCyc_GJHZ_1616_MONOMER